# Cationic antimicrobial peptide (CAMP) resistance - Acinetobacter sp. LF10
KEGG pathway aclf01503
Organism: Acinetobacter sp. LF10 (Prokaryotes > Bacteria > other Gammaproteobacteria > Acinetobacter)
The steps and any description are KEGG's general ones. This genome's genes are matched to them by orthology.
Only part of this genome's gene assignments is listed here.
Class: Human Diseases > Drug resistance: antimicrobial

Cationic antimicrobial peptides (CAMPs) play an important role in host defense against microbial infection and are key components of the innate immune response. These are found among all classes of life ranging from prokaryotes to humans. In addition to the natural peptides, thousands of synthetic variants have been produced. CAMPs weaken the integrity of the bacterial inner and outer membranes and subsequently kill bacterial cells. On the other hand, bacteria have developed a number of mechanisms against CAMPs. These resistance mechanisms include decreased affinity to CAMPs by substitution of anionic cell surface constituents with cationic molecules; biosynthesis and crosslinking of cell envelope components; external trapping mechanisms that bind or neutralize the CAMPs by direct secretion of proteins, or the release of CAMPs binding molecules from the host cell surface; membrane efflux pumps; and production of peptidases.

## Interactions and regulation (reference wiring, genes placed by orthology)
- lpxA activates KDO2-lipid A.

## Genes
- lpxA (ACN19N_08440): UDP-N-acetylglucosamine acyltransferase [K00677; EC 2.3.1.129]
